Transport reactions in Homo sapiens (part 27 of 27)
Subsystem of ecModel_batch (SysBioChalmers/EnzymeConstrained_humanModels), a genome-scale metabolic model of Homo sapiens. It holds 5462 reactions and 575 genes.

reaction | equation | compartment | EC | gene rule | PMID
HMR_0025No10: (No10) | pmet_HMR_0025 [nucleus] + 2.0455e-06 prot_Q8IVF5 [extracellular] -> activation-ppara [cytosol] | several | - | TIAM2 | -
HMR_0025No11: (No11) | pmet_HMR_0025 [nucleus] + 2.0455e-06 prot_Q99541 [extracellular] -> activation-ppara [cytosol] | several | - | PLIN2 | -
HMR_0025No12: (No12) | pmet_HMR_0025 [nucleus] + 2.0455e-06 prot_Q99743 [extracellular] -> activation-ppara [cytosol] | several | - | NPAS2 | -
HMR_0025No13: (No13) | 5.9647e-06 prot_Q16881 [extracellular] + pmet_HMR_0025 [nucleus] -> activation-ppara [cytosol] | several | - | TXNRD1 | -
HMR_1629No1: (No1) | 25(R)THCA-CoA [cytosol] + 0.00061492 prot_Q9UNU6 [extracellular] -> 25(R)THCA-CoA [peroxisome] | several | - | CYP8B1 | -
HMR_1629_REVNo1: (reversible) (No1) | 25(R)THCA-CoA [peroxisome] + 0.00061492 prot_Q9UNU6 [extracellular] -> 25(R)THCA-CoA [cytosol] | several | - | CYP8B1 | -
HMR_1630No1: (No1) | 25(R)THCA-CoA [cytosol] + 0.00061492 prot_Q9UNU6 [extracellular] -> 25(R)THCA-CoA [mitochondria] | several | - | CYP8B1 | -
HMR_1630_REVNo1: (reversible) (No1) | 25(R)THCA-CoA [mitochondria] + 0.00061492 prot_Q9UNU6 [extracellular] -> 25(R)THCA-CoA [cytosol] | several | - | CYP8B1 | -
HMR_1631No1: (No1) | 25(R)THCA-CoA [cytosol] + 0.00061492 prot_Q9UNU6 [extracellular] -> 25(R)THCA-CoA [endoplasmic reticulum] | several | - | CYP8B1 | -
HMR_1631_REVNo1: (reversible) (No1) | 25(R)THCA-CoA [endoplasmic reticulum] + 0.00061492 prot_Q9UNU6 [extracellular] -> 25(R)THCA-CoA [cytosol] | several | - | CYP8B1 | -
arm_HMR_0164: (arm) | valeric acid -> pmet_HMR_0164 | extracellular | - | SLC27A6 or FABP3 or SLC27A1 or CD36 or SLC27A3 or FABP2 or FABP1 or FABP7 or FABP5 or SLC27A4 or FABP6 or FABP4 or FABP12 or FABP9 or ENSG00000263163 | -
HMR_0164No1: (No1) | 4.6296e-05 prot_Q9Y2P4 [extracellular] + pmet_HMR_0164 [extracellular] -> valeric acid [cytosol] | several | - | SLC27A6 | -
arm_HMR_0164_REV: (reversible) (arm) | valeric acid -> pmet_HMR_0164_REV | cytosol | - | SLC27A6 or FABP3 or SLC27A1 or CD36 or SLC27A3 or FABP2 or FABP1 or FABP7 or FABP5 or SLC27A4 or FABP6 or FABP4 or FABP12 or FABP9 or ENSG00000263163 | -
HMR_0164_REVNo1: (reversible) (No1) | 4.6296e-05 prot_Q9Y2P4 [extracellular] + pmet_HMR_0164_REV [cytosol] -> valeric acid [extracellular] | several | - | SLC27A6 | -
HMR_0164_REVNo2: (reversible) (No2) | 4.6296e-05 prot_P05413 [extracellular] + pmet_HMR_0164_REV [cytosol] -> valeric acid [extracellular] | several | - | FABP3 | -
HMR_0164_REVNo3: (reversible) (No3) | 4.6296e-05 prot_Q6PCB7 [extracellular] + pmet_HMR_0164_REV [cytosol] -> valeric acid [extracellular] | several | - | SLC27A1 | -
HMR_0164_REVNo4: (reversible) (No4) | 4.6296e-05 prot_P16671 [extracellular] + pmet_HMR_0164_REV [cytosol] -> valeric acid [extracellular] | several | - | CD36 | -
HMR_0164_REVNo5: (reversible) (No5) | 4.6296e-05 prot_Q5K4L6 [extracellular] + pmet_HMR_0164_REV [cytosol] -> valeric acid [extracellular] | several | - | SLC27A3 | -
HMR_0164_REVNo6: (reversible) (No6) | 4.6296e-05 prot_P12104 [extracellular] + pmet_HMR_0164_REV [cytosol] -> valeric acid [extracellular] | several | - | FABP2 | -
HMR_0164_REVNo7: (reversible) (No7) | 4.6296e-05 prot_P07148 [extracellular] + pmet_HMR_0164_REV [cytosol] -> valeric acid [extracellular] | several | - | FABP1 | -
HMR_0164_REVNo8: (reversible) (No8) | 4.6296e-05 prot_O15540 [extracellular] + pmet_HMR_0164_REV [cytosol] -> valeric acid [extracellular] | several | - | FABP7 | -
HMR_0164_REVNo9: (reversible) (No9) | 4.6296e-05 prot_Q01469 [extracellular] + pmet_HMR_0164_REV [cytosol] -> valeric acid [extracellular] | several | - | FABP5 | -
HMR_0164_REVNo10: (reversible) (No10) | 4.6296e-05 prot_Q6P1M0 [extracellular] + pmet_HMR_0164_REV [cytosol] -> valeric acid [extracellular] | several | - | SLC27A4 | -
HMR_0164_REVNo11: (reversible) (No11) | 4.6296e-05 prot_P51161 [extracellular] + pmet_HMR_0164_REV [cytosol] -> valeric acid [extracellular] | several | - | FABP6 | -
HMR_0164_REVNo12: (reversible) (No12) | 4.6296e-05 prot_P15090 [extracellular] + pmet_HMR_0164_REV [cytosol] -> valeric acid [extracellular] | several | - | FABP4 | -
HMR_0164_REVNo13: (reversible) (No13) | 4.6296e-05 prot_A6NFH5 [extracellular] + pmet_HMR_0164_REV [cytosol] -> valeric acid [extracellular] | several | - | FABP12 | -
HMR_0164_REVNo14: (reversible) (No14) | 4.6296e-05 prot_Q0Z7S8 [extracellular] + pmet_HMR_0164_REV [cytosol] -> valeric acid [extracellular] | several | - | FABP9 | -
HMR_0164No2: (No2) | 4.6296e-05 prot_P05413 [extracellular] + pmet_HMR_0164 [extracellular] -> valeric acid [cytosol] | several | - | FABP3 | -
HMR_0164No3: (No3) | 4.6296e-05 prot_Q6PCB7 [extracellular] + pmet_HMR_0164 [extracellular] -> valeric acid [cytosol] | several | - | SLC27A1 | -
HMR_0164No4: (No4) | 4.6296e-05 prot_P16671 [extracellular] + pmet_HMR_0164 [extracellular] -> valeric acid [cytosol] | several | - | CD36 | -
HMR_0164No5: (No5) | 4.6296e-05 prot_Q5K4L6 [extracellular] + pmet_HMR_0164 [extracellular] -> valeric acid [cytosol] | several | - | SLC27A3 | -
HMR_0164No6: (No6) | 4.6296e-05 prot_P12104 [extracellular] + pmet_HMR_0164 [extracellular] -> valeric acid [cytosol] | several | - | FABP2 | -
HMR_0164No7: (No7) | 4.6296e-05 prot_P07148 [extracellular] + pmet_HMR_0164 [extracellular] -> valeric acid [cytosol] | several | - | FABP1 | -
HMR_0164No8: (No8) | 4.6296e-05 prot_O15540 [extracellular] + pmet_HMR_0164 [extracellular] -> valeric acid [cytosol] | several | - | FABP7 | -
HMR_0164No9: (No9) | 4.6296e-05 prot_Q01469 [extracellular] + pmet_HMR_0164 [extracellular] -> valeric acid [cytosol] | several | - | FABP5 | -
HMR_0164No10: (No10) | 4.6296e-05 prot_Q6P1M0 [extracellular] + pmet_HMR_0164 [extracellular] -> valeric acid [cytosol] | several | - | SLC27A4 | -
HMR_0164No11: (No11) | 4.6296e-05 prot_P51161 [extracellular] + pmet_HMR_0164 [extracellular] -> valeric acid [cytosol] | several | - | FABP6 | -
HMR_0164No12: (No12) | 4.6296e-05 prot_P15090 [extracellular] + pmet_HMR_0164 [extracellular] -> valeric acid [cytosol] | several | - | FABP4 | -
HMR_0164No13: (No13) | 4.6296e-05 prot_A6NFH5 [extracellular] + pmet_HMR_0164 [extracellular] -> valeric acid [cytosol] | several | - | FABP12 | -
HMR_0164No14: (No14) | 4.6296e-05 prot_Q0Z7S8 [extracellular] + pmet_HMR_0164 [extracellular] -> valeric acid [cytosol] | several | - | FABP9 | -
arm_HMR_0167: (arm) | hexanoic acid -> pmet_HMR_0167 | extracellular | - | SLC27A6 or FABP3 or SLC27A1 or CD36 or SLC27A3 or FABP2 or FABP1 or FABP7 or FABP5 or SLC27A4 or FABP6 or FABP4 or FABP12 or FABP9 or ENSG00000263163 | -
HMR_0167No1: (No1) | 4.6296e-05 prot_Q9Y2P4 [extracellular] + pmet_HMR_0167 [extracellular] -> hexanoic acid [cytosol] | several | - | SLC27A6 | -
arm_HMR_0167_REV: (reversible) (arm) | hexanoic acid -> pmet_HMR_0167_REV | cytosol | - | SLC27A6 or FABP3 or SLC27A1 or CD36 or SLC27A3 or FABP2 or FABP1 or FABP7 or FABP5 or SLC27A4 or FABP6 or FABP4 or FABP12 or FABP9 or ENSG00000263163 | -
HMR_0167_REVNo1: (reversible) (No1) | 4.6296e-05 prot_Q9Y2P4 [extracellular] + pmet_HMR_0167_REV [cytosol] -> hexanoic acid [extracellular] | several | - | SLC27A6 | -
HMR_0167_REVNo2: (reversible) (No2) | 4.6296e-05 prot_P05413 [extracellular] + pmet_HMR_0167_REV [cytosol] -> hexanoic acid [extracellular] | several | - | FABP3 | -
HMR_0167_REVNo3: (reversible) (No3) | 4.6296e-05 prot_Q6PCB7 [extracellular] + pmet_HMR_0167_REV [cytosol] -> hexanoic acid [extracellular] | several | - | SLC27A1 | -
HMR_0167_REVNo4: (reversible) (No4) | 4.6296e-05 prot_P16671 [extracellular] + pmet_HMR_0167_REV [cytosol] -> hexanoic acid [extracellular] | several | - | CD36 | -
HMR_0167_REVNo5: (reversible) (No5) | 4.6296e-05 prot_Q5K4L6 [extracellular] + pmet_HMR_0167_REV [cytosol] -> hexanoic acid [extracellular] | several | - | SLC27A3 | -
HMR_0167_REVNo6: (reversible) (No6) | 4.6296e-05 prot_P12104 [extracellular] + pmet_HMR_0167_REV [cytosol] -> hexanoic acid [extracellular] | several | - | FABP2 | -
HMR_0167_REVNo7: (reversible) (No7) | 4.6296e-05 prot_P07148 [extracellular] + pmet_HMR_0167_REV [cytosol] -> hexanoic acid [extracellular] | several | - | FABP1 | -
HMR_0167_REVNo8: (reversible) (No8) | 4.6296e-05 prot_O15540 [extracellular] + pmet_HMR_0167_REV [cytosol] -> hexanoic acid [extracellular] | several | - | FABP7 | -
HMR_0167_REVNo9: (reversible) (No9) | 4.6296e-05 prot_Q01469 [extracellular] + pmet_HMR_0167_REV [cytosol] -> hexanoic acid [extracellular] | several | - | FABP5 | -
HMR_0167_REVNo10: (reversible) (No10) | 4.6296e-05 prot_Q6P1M0 [extracellular] + pmet_HMR_0167_REV [cytosol] -> hexanoic acid [extracellular] | several | - | SLC27A4 | -
HMR_0167_REVNo11: (reversible) (No11) | 4.6296e-05 prot_P51161 [extracellular] + pmet_HMR_0167_REV [cytosol] -> hexanoic acid [extracellular] | several | - | FABP6 | -
HMR_0167_REVNo12: (reversible) (No12) | 4.6296e-05 prot_P15090 [extracellular] + pmet_HMR_0167_REV [cytosol] -> hexanoic acid [extracellular] | several | - | FABP4 | -
HMR_0167_REVNo13: (reversible) (No13) | 4.6296e-05 prot_A6NFH5 [extracellular] + pmet_HMR_0167_REV [cytosol] -> hexanoic acid [extracellular] | several | - | FABP12 | -
HMR_0167_REVNo14: (reversible) (No14) | 4.6296e-05 prot_Q0Z7S8 [extracellular] + pmet_HMR_0167_REV [cytosol] -> hexanoic acid [extracellular] | several | - | FABP9 | -
HMR_0167No2: (No2) | 4.6296e-05 prot_P05413 [extracellular] + pmet_HMR_0167 [extracellular] -> hexanoic acid [cytosol] | several | - | FABP3 | -
HMR_0167No3: (No3) | 4.6296e-05 prot_Q6PCB7 [extracellular] + pmet_HMR_0167 [extracellular] -> hexanoic acid [cytosol] | several | - | SLC27A1 | -
HMR_0167No4: (No4) | 4.6296e-05 prot_P16671 [extracellular] + pmet_HMR_0167 [extracellular] -> hexanoic acid [cytosol] | several | - | CD36 | -
HMR_0167No5: (No5) | 4.6296e-05 prot_Q5K4L6 [extracellular] + pmet_HMR_0167 [extracellular] -> hexanoic acid [cytosol] | several | - | SLC27A3 | -
HMR_0167No6: (No6) | 4.6296e-05 prot_P12104 [extracellular] + pmet_HMR_0167 [extracellular] -> hexanoic acid [cytosol] | several | - | FABP2 | -
HMR_0167No7: (No7) | 4.6296e-05 prot_P07148 [extracellular] + pmet_HMR_0167 [extracellular] -> hexanoic acid [cytosol] | several | - | FABP1 | -
HMR_0167No8: (No8) | 4.6296e-05 prot_O15540 [extracellular] + pmet_HMR_0167 [extracellular] -> hexanoic acid [cytosol] | several | - | FABP7 | -
HMR_0167No9: (No9) | 4.6296e-05 prot_Q01469 [extracellular] + pmet_HMR_0167 [extracellular] -> hexanoic acid [cytosol] | several | - | FABP5 | -
HMR_0167No10: (No10) | 4.6296e-05 prot_Q6P1M0 [extracellular] + pmet_HMR_0167 [extracellular] -> hexanoic acid [cytosol] | several | - | SLC27A4 | -
HMR_0167No11: (No11) | 4.6296e-05 prot_P51161 [extracellular] + pmet_HMR_0167 [extracellular] -> hexanoic acid [cytosol] | several | - | FABP6 | -
HMR_0167No12: (No12) | 4.6296e-05 prot_P15090 [extracellular] + pmet_HMR_0167 [extracellular] -> hexanoic acid [cytosol] | several | - | FABP4 | -
HMR_0167No13: (No13) | 4.6296e-05 prot_A6NFH5 [extracellular] + pmet_HMR_0167 [extracellular] -> hexanoic acid [cytosol] | several | - | FABP12 | -
HMR_0167No14: (No14) | 4.6296e-05 prot_Q0Z7S8 [extracellular] + pmet_HMR_0167 [extracellular] -> hexanoic acid [cytosol] | several | - | FABP9 | -
arm_HMR_0170: (arm) | heptylic acid -> pmet_HMR_0170 | extracellular | - | SLC27A6 or FABP3 or SLC27A1 or CD36 or SLC27A3 or FABP2 or FABP1 or FABP7 or FABP5 or SLC27A4 or FABP6 or FABP4 or FABP12 or FABP9 or ENSG00000263163 | -
HMR_0170No1: (No1) | 4.6296e-05 prot_Q9Y2P4 [extracellular] + pmet_HMR_0170 [extracellular] -> heptylic acid [cytosol] | several | - | SLC27A6 | -
arm_HMR_0170_REV: (reversible) (arm) | heptylic acid -> pmet_HMR_0170_REV | cytosol | - | SLC27A6 or FABP3 or SLC27A1 or CD36 or SLC27A3 or FABP2 or FABP1 or FABP7 or FABP5 or SLC27A4 or FABP6 or FABP4 or FABP12 or FABP9 or ENSG00000263163 | -
HMR_0170_REVNo1: (reversible) (No1) | 4.6296e-05 prot_Q9Y2P4 [extracellular] + pmet_HMR_0170_REV [cytosol] -> heptylic acid [extracellular] | several | - | SLC27A6 | -
HMR_0170_REVNo2: (reversible) (No2) | 4.6296e-05 prot_P05413 [extracellular] + pmet_HMR_0170_REV [cytosol] -> heptylic acid [extracellular] | several | - | FABP3 | -
HMR_0170_REVNo3: (reversible) (No3) | 4.6296e-05 prot_Q6PCB7 [extracellular] + pmet_HMR_0170_REV [cytosol] -> heptylic acid [extracellular] | several | - | SLC27A1 | -
HMR_0170_REVNo4: (reversible) (No4) | 4.6296e-05 prot_P16671 [extracellular] + pmet_HMR_0170_REV [cytosol] -> heptylic acid [extracellular] | several | - | CD36 | -
HMR_0170_REVNo5: (reversible) (No5) | 4.6296e-05 prot_Q5K4L6 [extracellular] + pmet_HMR_0170_REV [cytosol] -> heptylic acid [extracellular] | several | - | SLC27A3 | -
HMR_0170_REVNo6: (reversible) (No6) | 4.6296e-05 prot_P12104 [extracellular] + pmet_HMR_0170_REV [cytosol] -> heptylic acid [extracellular] | several | - | FABP2 | -
HMR_0170_REVNo7: (reversible) (No7) | 4.6296e-05 prot_P07148 [extracellular] + pmet_HMR_0170_REV [cytosol] -> heptylic acid [extracellular] | several | - | FABP1 | -
HMR_0170_REVNo8: (reversible) (No8) | 4.6296e-05 prot_O15540 [extracellular] + pmet_HMR_0170_REV [cytosol] -> heptylic acid [extracellular] | several | - | FABP7 | -
HMR_0170_REVNo9: (reversible) (No9) | 4.6296e-05 prot_Q01469 [extracellular] + pmet_HMR_0170_REV [cytosol] -> heptylic acid [extracellular] | several | - | FABP5 | -
HMR_0170_REVNo10: (reversible) (No10) | 4.6296e-05 prot_Q6P1M0 [extracellular] + pmet_HMR_0170_REV [cytosol] -> heptylic acid [extracellular] | several | - | SLC27A4 | -
HMR_0170_REVNo11: (reversible) (No11) | 4.6296e-05 prot_P51161 [extracellular] + pmet_HMR_0170_REV [cytosol] -> heptylic acid [extracellular] | several | - | FABP6 | -
HMR_0170_REVNo12: (reversible) (No12) | 4.6296e-05 prot_P15090 [extracellular] + pmet_HMR_0170_REV [cytosol] -> heptylic acid [extracellular] | several | - | FABP4 | -
HMR_0170_REVNo13: (reversible) (No13) | 4.6296e-05 prot_A6NFH5 [extracellular] + pmet_HMR_0170_REV [cytosol] -> heptylic acid [extracellular] | several | - | FABP12 | -
HMR_0170_REVNo14: (reversible) (No14) | 4.6296e-05 prot_Q0Z7S8 [extracellular] + pmet_HMR_0170_REV [cytosol] -> heptylic acid [extracellular] | several | - | FABP9 | -
HMR_0170No2: (No2) | 4.6296e-05 prot_P05413 [extracellular] + pmet_HMR_0170 [extracellular] -> heptylic acid [cytosol] | several | - | FABP3 | -
HMR_0170No3: (No3) | 4.6296e-05 prot_Q6PCB7 [extracellular] + pmet_HMR_0170 [extracellular] -> heptylic acid [cytosol] | several | - | SLC27A1 | -
HMR_0170No4: (No4) | 4.6296e-05 prot_P16671 [extracellular] + pmet_HMR_0170 [extracellular] -> heptylic acid [cytosol] | several | - | CD36 | -
HMR_0170No5: (No5) | 4.6296e-05 prot_Q5K4L6 [extracellular] + pmet_HMR_0170 [extracellular] -> heptylic acid [cytosol] | several | - | SLC27A3 | -
HMR_0170No6: (No6) | 4.6296e-05 prot_P12104 [extracellular] + pmet_HMR_0170 [extracellular] -> heptylic acid [cytosol] | several | - | FABP2 | -
HMR_0170No7: (No7) | 4.6296e-05 prot_P07148 [extracellular] + pmet_HMR_0170 [extracellular] -> heptylic acid [cytosol] | several | - | FABP1 | -
HMR_0170No8: (No8) | 4.6296e-05 prot_O15540 [extracellular] + pmet_HMR_0170 [extracellular] -> heptylic acid [cytosol] | several | - | FABP7 | -
HMR_0170No9: (No9) | 4.6296e-05 prot_Q01469 [extracellular] + pmet_HMR_0170 [extracellular] -> heptylic acid [cytosol] | several | - | FABP5 | -
HMR_0170No10: (No10) | 4.6296e-05 prot_Q6P1M0 [extracellular] + pmet_HMR_0170 [extracellular] -> heptylic acid [cytosol] | several | - | SLC27A4 | -
HMR_0170No11: (No11) | 4.6296e-05 prot_P51161 [extracellular] + pmet_HMR_0170 [extracellular] -> heptylic acid [cytosol] | several | - | FABP6 | -
HMR_0170No12: (No12) | 4.6296e-05 prot_P15090 [extracellular] + pmet_HMR_0170 [extracellular] -> heptylic acid [cytosol] | several | - | FABP4 | -
HMR_0170No13: (No13) | 4.6296e-05 prot_A6NFH5 [extracellular] + pmet_HMR_0170 [extracellular] -> heptylic acid [cytosol] | several | - | FABP12 | -
HMR_0170No14: (No14) | 4.6296e-05 prot_Q0Z7S8 [extracellular] + pmet_HMR_0170 [extracellular] -> heptylic acid [cytosol] | several | - | FABP9 | -
arm_HMR_0173: (arm) | octanoic acid -> pmet_HMR_0173 | extracellular | - | SLC27A6 or FABP3 or SLC27A1 or CD36 or SLC27A3 or FABP2 or FABP1 or FABP7 or FABP5 or SLC27A4 or FABP6 or FABP4 or FABP12 or FABP9 or ENSG00000263163 | -
HMR_0173No1: (No1) | 4.6296e-05 prot_Q9Y2P4 [extracellular] + pmet_HMR_0173 [extracellular] -> octanoic acid [cytosol] | several | - | SLC27A6 | -
arm_HMR_0173_REV: (reversible) (arm) | octanoic acid -> pmet_HMR_0173_REV | cytosol | - | SLC27A6 or FABP3 or SLC27A1 or CD36 or SLC27A3 or FABP2 or FABP1 or FABP7 or FABP5 or SLC27A4 or FABP6 or FABP4 or FABP12 or FABP9 or ENSG00000263163 | -
HMR_0173_REVNo1: (reversible) (No1) | 4.6296e-05 prot_Q9Y2P4 [extracellular] + pmet_HMR_0173_REV [cytosol] -> octanoic acid [extracellular] | several | - | SLC27A6 | -
HMR_0173_REVNo2: (reversible) (No2) | 4.6296e-05 prot_P05413 [extracellular] + pmet_HMR_0173_REV [cytosol] -> octanoic acid [extracellular] | several | - | FABP3 | -
HMR_0173_REVNo3: (reversible) (No3) | 4.6296e-05 prot_Q6PCB7 [extracellular] + pmet_HMR_0173_REV [cytosol] -> octanoic acid [extracellular] | several | - | SLC27A1 | -
HMR_0173_REVNo4: (reversible) (No4) | 4.6296e-05 prot_P16671 [extracellular] + pmet_HMR_0173_REV [cytosol] -> octanoic acid [extracellular] | several | - | CD36 | -
HMR_0173_REVNo5: (reversible) (No5) | 4.6296e-05 prot_Q5K4L6 [extracellular] + pmet_HMR_0173_REV [cytosol] -> octanoic acid [extracellular] | several | - | SLC27A3 | -
HMR_0173_REVNo6: (reversible) (No6) | 4.6296e-05 prot_P12104 [extracellular] + pmet_HMR_0173_REV [cytosol] -> octanoic acid [extracellular] | several | - | FABP2 | -
HMR_0173_REVNo7: (reversible) (No7) | 4.6296e-05 prot_P07148 [extracellular] + pmet_HMR_0173_REV [cytosol] -> octanoic acid [extracellular] | several | - | FABP1 | -
HMR_0173_REVNo8: (reversible) (No8) | 4.6296e-05 prot_O15540 [extracellular] + pmet_HMR_0173_REV [cytosol] -> octanoic acid [extracellular] | several | - | FABP7 | -
HMR_0173_REVNo9: (reversible) (No9) | 4.6296e-05 prot_Q01469 [extracellular] + pmet_HMR_0173_REV [cytosol] -> octanoic acid [extracellular] | several | - | FABP5 | -
HMR_0173_REVNo10: (reversible) (No10) | 4.6296e-05 prot_Q6P1M0 [extracellular] + pmet_HMR_0173_REV [cytosol] -> octanoic acid [extracellular] | several | - | SLC27A4 | -
HMR_0173_REVNo11: (reversible) (No11) | 4.6296e-05 prot_P51161 [extracellular] + pmet_HMR_0173_REV [cytosol] -> octanoic acid [extracellular] | several | - | FABP6 | -
HMR_0173_REVNo12: (reversible) (No12) | 4.6296e-05 prot_P15090 [extracellular] + pmet_HMR_0173_REV [cytosol] -> octanoic acid [extracellular] | several | - | FABP4 | -
HMR_0173_REVNo13: (reversible) (No13) | 4.6296e-05 prot_A6NFH5 [extracellular] + pmet_HMR_0173_REV [cytosol] -> octanoic acid [extracellular] | several | - | FABP12 | -
HMR_0173_REVNo14: (reversible) (No14) | 4.6296e-05 prot_Q0Z7S8 [extracellular] + pmet_HMR_0173_REV [cytosol] -> octanoic acid [extracellular] | several | - | FABP9 | -
HMR_0173No2: (No2) | 4.6296e-05 prot_P05413 [extracellular] + pmet_HMR_0173 [extracellular] -> octanoic acid [cytosol] | several | - | FABP3 | -
HMR_0173No3: (No3) | 4.6296e-05 prot_Q6PCB7 [extracellular] + pmet_HMR_0173 [extracellular] -> octanoic acid [cytosol] | several | - | SLC27A1 | -
HMR_0173No4: (No4) | 4.6296e-05 prot_P16671 [extracellular] + pmet_HMR_0173 [extracellular] -> octanoic acid [cytosol] | several | - | CD36 | -
HMR_0173No5: (No5) | 4.6296e-05 prot_Q5K4L6 [extracellular] + pmet_HMR_0173 [extracellular] -> octanoic acid [cytosol] | several | - | SLC27A3 | -
HMR_0173No6: (No6) | 4.6296e-05 prot_P12104 [extracellular] + pmet_HMR_0173 [extracellular] -> octanoic acid [cytosol] | several | - | FABP2 | -
HMR_0173No7: (No7) | 4.6296e-05 prot_P07148 [extracellular] + pmet_HMR_0173 [extracellular] -> octanoic acid [cytosol] | several | - | FABP1 | -
HMR_0173No8: (No8) | 4.6296e-05 prot_O15540 [extracellular] + pmet_HMR_0173 [extracellular] -> octanoic acid [cytosol] | several | - | FABP7 | -
HMR_0173No9: (No9) | 4.6296e-05 prot_Q01469 [extracellular] + pmet_HMR_0173 [extracellular] -> octanoic acid [cytosol] | several | - | FABP5 | -
HMR_0173No10: (No10) | 4.6296e-05 prot_Q6P1M0 [extracellular] + pmet_HMR_0173 [extracellular] -> octanoic acid [cytosol] | several | - | SLC27A4 | -
HMR_0173No11: (No11) | 4.6296e-05 prot_P51161 [extracellular] + pmet_HMR_0173 [extracellular] -> octanoic acid [cytosol] | several | - | FABP6 | -
HMR_0173No12: (No12) | 4.6296e-05 prot_P15090 [extracellular] + pmet_HMR_0173 [extracellular] -> octanoic acid [cytosol] | several | - | FABP4 | -
HMR_0173No13: (No13) | 4.6296e-05 prot_A6NFH5 [extracellular] + pmet_HMR_0173 [extracellular] -> octanoic acid [cytosol] | several | - | FABP12 | -
HMR_0173No14: (No14) | 4.6296e-05 prot_Q0Z7S8 [extracellular] + pmet_HMR_0173 [extracellular] -> octanoic acid [cytosol] | several | - | FABP9 | -
arm_HMR_0176: (arm) | nonanoic acid -> pmet_HMR_0176 | extracellular | - | SLC27A6 or FABP3 or SLC27A1 or CD36 or SLC27A3 or FABP2 or FABP1 or FABP7 or FABP5 or SLC27A4 or FABP6 or FABP4 or FABP12 or FABP9 or ENSG00000263163 | -
HMR_0176No1: (No1) | 4.6296e-05 prot_Q9Y2P4 [extracellular] + pmet_HMR_0176 [extracellular] -> nonanoic acid [cytosol] | several | - | SLC27A6 | -
arm_HMR_0176_REV: (reversible) (arm) | nonanoic acid -> pmet_HMR_0176_REV | cytosol | - | SLC27A6 or FABP3 or SLC27A1 or CD36 or SLC27A3 or FABP2 or FABP1 or FABP7 or FABP5 or SLC27A4 or FABP6 or FABP4 or FABP12 or FABP9 or ENSG00000263163 | -
HMR_0176_REVNo1: (reversible) (No1) | 4.6296e-05 prot_Q9Y2P4 [extracellular] + pmet_HMR_0176_REV [cytosol] -> nonanoic acid [extracellular] | several | - | SLC27A6 | -
HMR_0176_REVNo2: (reversible) (No2) | 4.6296e-05 prot_P05413 [extracellular] + pmet_HMR_0176_REV [cytosol] -> nonanoic acid [extracellular] | several | - | FABP3 | -
HMR_0176_REVNo3: (reversible) (No3) | 4.6296e-05 prot_Q6PCB7 [extracellular] + pmet_HMR_0176_REV [cytosol] -> nonanoic acid [extracellular] | several | - | SLC27A1 | -
HMR_0176_REVNo4: (reversible) (No4) | 4.6296e-05 prot_P16671 [extracellular] + pmet_HMR_0176_REV [cytosol] -> nonanoic acid [extracellular] | several | - | CD36 | -
HMR_0176_REVNo5: (reversible) (No5) | 4.6296e-05 prot_Q5K4L6 [extracellular] + pmet_HMR_0176_REV [cytosol] -> nonanoic acid [extracellular] | several | - | SLC27A3 | -
HMR_0176_REVNo6: (reversible) (No6) | 4.6296e-05 prot_P12104 [extracellular] + pmet_HMR_0176_REV [cytosol] -> nonanoic acid [extracellular] | several | - | FABP2 | -
HMR_0176_REVNo7: (reversible) (No7) | 4.6296e-05 prot_P07148 [extracellular] + pmet_HMR_0176_REV [cytosol] -> nonanoic acid [extracellular] | several | - | FABP1 | -
HMR_0176_REVNo8: (reversible) (No8) | 4.6296e-05 prot_O15540 [extracellular] + pmet_HMR_0176_REV [cytosol] -> nonanoic acid [extracellular] | several | - | FABP7 | -
HMR_0176_REVNo9: (reversible) (No9) | 4.6296e-05 prot_Q01469 [extracellular] + pmet_HMR_0176_REV [cytosol] -> nonanoic acid [extracellular] | several | - | FABP5 | -
HMR_0176_REVNo10: (reversible) (No10) | 4.6296e-05 prot_Q6P1M0 [extracellular] + pmet_HMR_0176_REV [cytosol] -> nonanoic acid [extracellular] | several | - | SLC27A4 | -
HMR_0176_REVNo11: (reversible) (No11) | 4.6296e-05 prot_P51161 [extracellular] + pmet_HMR_0176_REV [cytosol] -> nonanoic acid [extracellular] | several | - | FABP6 | -
HMR_0176_REVNo12: (reversible) (No12) | 4.6296e-05 prot_P15090 [extracellular] + pmet_HMR_0176_REV [cytosol] -> nonanoic acid [extracellular] | several | - | FABP4 | -
HMR_0176_REVNo13: (reversible) (No13) | 4.6296e-05 prot_A6NFH5 [extracellular] + pmet_HMR_0176_REV [cytosol] -> nonanoic acid [extracellular] | several | - | FABP12 | -
HMR_0176_REVNo14: (reversible) (No14) | 4.6296e-05 prot_Q0Z7S8 [extracellular] + pmet_HMR_0176_REV [cytosol] -> nonanoic acid [extracellular] | several | - | FABP9 | -
HMR_0176No2: (No2) | 4.6296e-05 prot_P05413 [extracellular] + pmet_HMR_0176 [extracellular] -> nonanoic acid [cytosol] | several | - | FABP3 | -
HMR_0176No3: (No3) | 4.6296e-05 prot_Q6PCB7 [extracellular] + pmet_HMR_0176 [extracellular] -> nonanoic acid [cytosol] | several | - | SLC27A1 | -
HMR_0176No4: (No4) | 4.6296e-05 prot_P16671 [extracellular] + pmet_HMR_0176 [extracellular] -> nonanoic acid [cytosol] | several | - | CD36 | -
HMR_0176No5: (No5) | 4.6296e-05 prot_Q5K4L6 [extracellular] + pmet_HMR_0176 [extracellular] -> nonanoic acid [cytosol] | several | - | SLC27A3 | -
HMR_0176No6: (No6) | 4.6296e-05 prot_P12104 [extracellular] + pmet_HMR_0176 [extracellular] -> nonanoic acid [cytosol] | several | - | FABP2 | -
HMR_0176No7: (No7) | 4.6296e-05 prot_P07148 [extracellular] + pmet_HMR_0176 [extracellular] -> nonanoic acid [cytosol] | several | - | FABP1 | -
HMR_0176No8: (No8) | 4.6296e-05 prot_O15540 [extracellular] + pmet_HMR_0176 [extracellular] -> nonanoic acid [cytosol] | several | - | FABP7 | -
HMR_0176No9: (No9) | 4.6296e-05 prot_Q01469 [extracellular] + pmet_HMR_0176 [extracellular] -> nonanoic acid [cytosol] | several | - | FABP5 | -
HMR_0176No10: (No10) | 4.6296e-05 prot_Q6P1M0 [extracellular] + pmet_HMR_0176 [extracellular] -> nonanoic acid [cytosol] | several | - | SLC27A4 | -
HMR_0176No11: (No11) | 4.6296e-05 prot_P51161 [extracellular] + pmet_HMR_0176 [extracellular] -> nonanoic acid [cytosol] | several | - | FABP6 | -
HMR_0176No12: (No12) | 4.6296e-05 prot_P15090 [extracellular] + pmet_HMR_0176 [extracellular] -> nonanoic acid [cytosol] | several | - | FABP4 | -
HMR_0176No13: (No13) | 4.6296e-05 prot_A6NFH5 [extracellular] + pmet_HMR_0176 [extracellular] -> nonanoic acid [cytosol] | several | - | FABP12 | -
HMR_0176No14: (No14) | 4.6296e-05 prot_Q0Z7S8 [extracellular] + pmet_HMR_0176 [extracellular] -> nonanoic acid [cytosol] | several | - | FABP9 | -
arm_HMR_0183: (arm) | undecylic acid -> pmet_HMR_0183 | extracellular | - | SLC27A6 or FABP3 or SLC27A1 or CD36 or SLC27A3 or FABP2 or FABP1 or FABP7 or FABP5 or SLC27A4 or FABP6 or FABP4 or FABP12 or FABP9 or ENSG00000263163 | -
HMR_0183No1: (No1) | 4.6296e-05 prot_Q9Y2P4 [extracellular] + pmet_HMR_0183 [extracellular] -> undecylic acid [cytosol] | several | - | SLC27A6 | -
arm_HMR_0183_REV: (reversible) (arm) | undecylic acid -> pmet_HMR_0183_REV | cytosol | - | SLC27A6 or FABP3 or SLC27A1 or CD36 or SLC27A3 or FABP2 or FABP1 or FABP7 or FABP5 or SLC27A4 or FABP6 or FABP4 or FABP12 or FABP9 or ENSG00000263163 | -
HMR_0183_REVNo1: (reversible) (No1) | 4.6296e-05 prot_Q9Y2P4 [extracellular] + pmet_HMR_0183_REV [cytosol] -> undecylic acid [extracellular] | several | - | SLC27A6 | -
HMR_0183_REVNo2: (reversible) (No2) | 4.6296e-05 prot_P05413 [extracellular] + pmet_HMR_0183_REV [cytosol] -> undecylic acid [extracellular] | several | - | FABP3 | -
HMR_0183_REVNo3: (reversible) (No3) | 4.6296e-05 prot_Q6PCB7 [extracellular] + pmet_HMR_0183_REV [cytosol] -> undecylic acid [extracellular] | several | - | SLC27A1 | -
HMR_0183_REVNo4: (reversible) (No4) | 4.6296e-05 prot_P16671 [extracellular] + pmet_HMR_0183_REV [cytosol] -> undecylic acid [extracellular] | several | - | CD36 | -
HMR_0183_REVNo5: (reversible) (No5) | 4.6296e-05 prot_Q5K4L6 [extracellular] + pmet_HMR_0183_REV [cytosol] -> undecylic acid [extracellular] | several | - | SLC27A3 | -
HMR_0183_REVNo6: (reversible) (No6) | 4.6296e-05 prot_P12104 [extracellular] + pmet_HMR_0183_REV [cytosol] -> undecylic acid [extracellular] | several | - | FABP2 | -
HMR_0183_REVNo7: (reversible) (No7) | 4.6296e-05 prot_P07148 [extracellular] + pmet_HMR_0183_REV [cytosol] -> undecylic acid [extracellular] | several | - | FABP1 | -
HMR_0183_REVNo8: (reversible) (No8) | 4.6296e-05 prot_O15540 [extracellular] + pmet_HMR_0183_REV [cytosol] -> undecylic acid [extracellular] | several | - | FABP7 | -
HMR_0183_REVNo9: (reversible) (No9) | 4.6296e-05 prot_Q01469 [extracellular] + pmet_HMR_0183_REV [cytosol] -> undecylic acid [extracellular] | several | - | FABP5 | -
HMR_0183_REVNo10: (reversible) (No10) | 4.6296e-05 prot_Q6P1M0 [extracellular] + pmet_HMR_0183_REV [cytosol] -> undecylic acid [extracellular] | several | - | SLC27A4 | -
HMR_0183_REVNo11: (reversible) (No11) | 4.6296e-05 prot_P51161 [extracellular] + pmet_HMR_0183_REV [cytosol] -> undecylic acid [extracellular] | several | - | FABP6 | -
HMR_0183_REVNo12: (reversible) (No12) | 4.6296e-05 prot_P15090 [extracellular] + pmet_HMR_0183_REV [cytosol] -> undecylic acid [extracellular] | several | - | FABP4 | -
HMR_0183_REVNo13: (reversible) (No13) | 4.6296e-05 prot_A6NFH5 [extracellular] + pmet_HMR_0183_REV [cytosol] -> undecylic acid [extracellular] | several | - | FABP12 | -
HMR_0183_REVNo14: (reversible) (No14) | 4.6296e-05 prot_Q0Z7S8 [extracellular] + pmet_HMR_0183_REV [cytosol] -> undecylic acid [extracellular] | several | - | FABP9 | -
HMR_0183No2: (No2) | 4.6296e-05 prot_P05413 [extracellular] + pmet_HMR_0183 [extracellular] -> undecylic acid [cytosol] | several | - | FABP3 | -
HMR_0183No3: (No3) | 4.6296e-05 prot_Q6PCB7 [extracellular] + pmet_HMR_0183 [extracellular] -> undecylic acid [cytosol] | several | - | SLC27A1 | -
HMR_0183No4: (No4) | 4.6296e-05 prot_P16671 [extracellular] + pmet_HMR_0183 [extracellular] -> undecylic acid [cytosol] | several | - | CD36 | -
HMR_0183No5: (No5) | 4.6296e-05 prot_Q5K4L6 [extracellular] + pmet_HMR_0183 [extracellular] -> undecylic acid [cytosol] | several | - | SLC27A3 | -
HMR_0183No6: (No6) | 4.6296e-05 prot_P12104 [extracellular] + pmet_HMR_0183 [extracellular] -> undecylic acid [cytosol] | several | - | FABP2 | -
HMR_0183No7: (No7) | 4.6296e-05 prot_P07148 [extracellular] + pmet_HMR_0183 [extracellular] -> undecylic acid [cytosol] | several | - | FABP1 | -
HMR_0183No8: (No8) | 4.6296e-05 prot_O15540 [extracellular] + pmet_HMR_0183 [extracellular] -> undecylic acid [cytosol] | several | - | FABP7 | -
HMR_0183No9: (No9) | 4.6296e-05 prot_Q01469 [extracellular] + pmet_HMR_0183 [extracellular] -> undecylic acid [cytosol] | several | - | FABP5 | -
HMR_0183No10: (No10) | 4.6296e-05 prot_Q6P1M0 [extracellular] + pmet_HMR_0183 [extracellular] -> undecylic acid [cytosol] | several | - | SLC27A4 | -
HMR_0183No11: (No11) | 4.6296e-05 prot_P51161 [extracellular] + pmet_HMR_0183 [extracellular] -> undecylic acid [cytosol] | several | - | FABP6 | -
HMR_0183No12: (No12) | 4.6296e-05 prot_P15090 [extracellular] + pmet_HMR_0183 [extracellular] -> undecylic acid [cytosol] | several | - | FABP4 | -
HMR_0183No13: (No13) | 4.6296e-05 prot_A6NFH5 [extracellular] + pmet_HMR_0183 [extracellular] -> undecylic acid [cytosol] | several | - | FABP12 | -
HMR_0183No14: (No14) | 4.6296e-05 prot_Q0Z7S8 [extracellular] + pmet_HMR_0183 [extracellular] -> undecylic acid [cytosol] | several | - | FABP9 | -
arm_HMR_0664: (arm) | TAG-LD pool -> pmet_HMR_0664 | cytosol | - | DAGLA or DAGLB | -
HMR_0664No1: (No1) | 4.2735e-08 prot_Q9Y4D2 [extracellular] + pmet_HMR_0664 [cytosol] -> TAG-LD pool [endoplasmic reticulum] | several | - | DAGLA | -
arm_HMR_0664_REV: (reversible) (arm) | TAG-LD pool -> pmet_HMR_0664_REV | endoplasmic reticulum | - | DAGLA or DAGLB | -
HMR_0664_REVNo1: (reversible) (No1) | 4.2735e-08 prot_Q9Y4D2 [extracellular] + pmet_HMR_0664_REV [endoplasmic reticulum] -> TAG-LD pool [cytosol] | several | - | DAGLA | -
HMR_0664_REVNo2: (reversible) (No2) | 4.2735e-08 prot_Q8NCG7 [extracellular] + pmet_HMR_0664_REV [endoplasmic reticulum] -> TAG-LD pool [cytosol] | several | - | DAGLB | -
HMR_0664No2: (No2) | 4.2735e-08 prot_Q8NCG7 [extracellular] + pmet_HMR_0664 [cytosol] -> TAG-LD pool [endoplasmic reticulum] | several | - | DAGLB | -
arm_HMR_0730: (arm) | ceramide pool -> pmet_HMR_0730 | cytosol | - | VAPA or CERT1 or VAPB or CSNK1G2 or PPM1L or PRKD1 | -
HMR_0730No1: (No1) | pmet_HMR_0730 [cytosol] + 1.634e-06 prot_Q9P0L0 [extracellular] -> ceramide pool [endoplasmic reticulum] | several | - | VAPA | -
arm_HMR_0730_REV: (reversible) (arm) | ceramide pool -> pmet_HMR_0730_REV | endoplasmic reticulum | - | VAPA or CERT1 or VAPB or CSNK1G2 or PPM1L or PRKD1 | -
HMR_0730_REVNo1: (reversible) (No1) | 1.634e-06 prot_Q9P0L0 [extracellular] + pmet_HMR_0730_REV [endoplasmic reticulum] -> ceramide pool [cytosol] | several | - | VAPA | -
HMR_0730_REVNo2: (reversible) (No2) | 1.634e-06 prot_Q9Y5P4 [extracellular] + pmet_HMR_0730_REV [endoplasmic reticulum] -> ceramide pool [cytosol] | several | - | CERT1 | -
HMR_0730_REVNo3: (reversible) (No3) | 1.634e-06 prot_O95292 [extracellular] + pmet_HMR_0730_REV [endoplasmic reticulum] -> ceramide pool [cytosol] | several | - | VAPB | -
HMR_0730_REVNo4: (reversible) (No4) | 0.0003268 prot_P78368 [extracellular] + pmet_HMR_0730_REV [endoplasmic reticulum] -> ceramide pool [cytosol] | several | - | CSNK1G2 | -
HMR_0730_REVNo5: (reversible) (No5) | 1.634e-06 prot_Q5SGD2 [extracellular] + pmet_HMR_0730_REV [endoplasmic reticulum] -> ceramide pool [cytosol] | several | - | PPM1L | -
HMR_0730_REVNo6: (reversible) (No6) | 2.8058e-05 prot_Q15139 [extracellular] + pmet_HMR_0730_REV [endoplasmic reticulum] -> ceramide pool [cytosol] | several | - | PRKD1 | -
HMR_0730No2: (No2) | 1.634e-06 prot_Q9Y5P4 [extracellular] + pmet_HMR_0730 [cytosol] -> ceramide pool [endoplasmic reticulum] | several | - | CERT1 | -
HMR_0730No3: (No3) | pmet_HMR_0730 [cytosol] + 1.634e-06 prot_O95292 [extracellular] -> ceramide pool [endoplasmic reticulum] | several | - | VAPB | -
HMR_0730No4: (No4) | 0.0003268 prot_P78368 [extracellular] + pmet_HMR_0730 [cytosol] -> ceramide pool [endoplasmic reticulum] | several | - | CSNK1G2 | -
HMR_0730No5: (No5) | pmet_HMR_0730 [cytosol] + 1.634e-06 prot_Q5SGD2 [extracellular] -> ceramide pool [endoplasmic reticulum] | several | - | PPM1L | -
HMR_0730No6: (No6) | 2.8058e-05 prot_Q15139 [extracellular] + pmet_HMR_0730 [cytosol] -> ceramide pool [endoplasmic reticulum] | several | - | PRKD1 | -
arm_HMR_1392: (arm) | 2 H+ + prostaglandin G1 -> pmet_HMR_1392 | cytosol | - | PTGS2 or PTGS1 | -
HMR_1392No1: (No1) | 5.2659e-08 prot_P35354 [extracellular] + pmet_HMR_1392 [cytosol] -> H2O [endoplasmic reticulum] + prostaglandin H1 [cytosol] | several | - | PTGS2 | -
arm_HMR_1392_REV: (reversible) (arm) | H2O [endoplasmic reticulum] + prostaglandin H1 [cytosol] -> pmet_HMR_1392_REV [endoplasmic reticulum] | several | - | PTGS2 or PTGS1 | -
HMR_1392_REVNo1: (reversible) (No1) | 5.2659e-08 prot_P35354 [extracellular] + pmet_HMR_1392_REV [endoplasmic reticulum] -> 2 H+ [cytosol] + prostaglandin G1 [cytosol] | several | - | PTGS2 | -
HMR_1392_REVNo2: (reversible) (No2) | 5.2659e-08 prot_P23219 [extracellular] + pmet_HMR_1392_REV [endoplasmic reticulum] -> 2 H+ [cytosol] + prostaglandin G1 [cytosol] | several | - | PTGS1 | -
HMR_1392No2: (No2) | 5.2659e-08 prot_P23219 [extracellular] + pmet_HMR_1392 [cytosol] -> H2O [endoplasmic reticulum] + prostaglandin H1 [cytosol] | several | - | PTGS1 | -